Vancomycin resistance - Enterobacter sp. E20
KEGG pathway enx01502
Organism: Enterobacter sp. E20 (Prokaryotes > Bacteria > Enterobacteria > Enterobacter)
The steps and any description are KEGG's general ones. This genome's genes are matched to them by orthology.
Only part of this genome's gene assignments is listed here.
Class: Human Diseases > Drug resistance: antimicrobial

Vancomycin (VCM) is a glycopeptide antibiotic agent that inhibits the synthesis of peptidolgycan in the production of bacterial cell walls. It is active in most Gram-positive bacteria and acts by binding to the D-Ala-D-Ala C-terminus of pentapeptide, thus blocking the addition of subunits to the peptidoglycan backbone. The resistance to VCM was first described among enterococci in the late 1980s in Europe. Subsequently, vancomycin-resistant enteococci (VRE) have been observed in many countries. The genes encoding resistance are carried on plasmids that can tranfer themselves from cell to cell and on tranponsons that can jump from plamids to the chromosome. Up to now, at least six resistance operon types are characterized, namely VanA, VanB, VanC, VanD, VanE and VanG. The VanA and VanB operons are detected on plasmids or in the chromosome, whereas the rest are found in the chromosome. In addition, Streptomyces, which is non-pathogenic, non-glycopeptide-producing actinomycete, also shows high-level resistance to VCM. In Streptomyces, novel genes (vanK and vanJ) are characterized with no counterparts found in the resistance clusters of pathogenic bacteria. The expression of vancomycin resistance pathway is induced by the VanS-VanR two component system, and D-Ala-D-Lac or D-Ala-D-Ser dipsipeptides are formed in place of D-Ala-D-Ala dipeptide. Thus, VCM cannot bind to pentadepsipeptide[D-Lac] or pentadepsipeptide[D-Ser]. The D-Ala-D-Lac variation shows high levels of resistance to VCM, especially in VanA type, wheras the D-Ala-D-Ser variation shows low levels of resistance. The modified pepidoglycan can interact with cross-linking enzymes (PBPs), thus cell wall is successfully formed.

## Genes
* mraY (NI40_003500): phospho-N-acetylmuramoyl-pentapeptide-transferase [K01000; EC 2.7.8.13]
* alr (NI40_001430): alanine racemase [K01775; EC 5.1.1.1]
* murF (NI40_003495): UDP-N-acetylmuramoyl-tripeptide--D-alanyl-D-alanine ligase [K01929; EC 6.3.2.10]
* murG (NI40_003515): UDP-N-acetylglucosamine--N-acetylmuramyl-(pentapeptide) pyrophosphoryl-undecaprenol N-acetylglucosamine transferase [K02563; EC 2.4.1.227]
* NI40_011510: D-alanyl-D-alanine dipeptidase [K08641; EC 3.4.13.22]
